Organism: Escherichia fergusonii ATCC 35469
Category: Metabolite Pathway / Metabolic
Propagated by homology from SMP0000903

Summary
The degradation of galactose, also known as Leloir pathway, requires 3 main enzymes once Beta-D-galactose has been converted to galactose through an Aldose-1-epimerase. These are: galactokinase , galactose-1-phosphate uridylyltransferase and UDP-glucose 4-epimerase. Beta-D-galactose can be uptaken from the environment through a galactose proton symporter. It can also be produced by lactose degradation involving a lactose permease to uptake lactose from the environment and a beta-galactosidase to turn lactose into Beta-D-galactose. Galactose is degraded through the following process: Beta-D-galactose is introduced into the cytoplasm through a galactose proton symporter, or it can be synthesized from an alpha lactose that is introduced into the cytoplasm through a lactose permease. Alpha lactose interacts with water through a beta-galactosidase resulting in a beta-D-glucose and beta-D-galactose. Beta-D-galactose is isomerized into D-galactose. D-Galactose undergoes phosphorylation through a galactokinase, hence producing galactose 1 phosphate. On the other side of the pathway, a gluose-1-phosphate (product of the interaction of alpha-D-glucose 6-phosphate with a phosphoglucomutase resulting in a alpha-D-glucose-1-phosphate, an isomer of Glucose 1-phosphate, or an isomer of Beta-D-glucose 1-phosphate) interacts with UTP and a hydrogen ion in order to produce a uridine diphosphate glucose. This is followed by the interaction of galactose-1-phosphate with an established amount of uridine diphosphate glucose through a galactose-1-phosphate uridylyltransferase, which in turn output a glucose-1-phosphate and a uridine diphosphate galactose. The glucose -1-phosphate is transformed into a uridine diphosphate glucose through UTP--glucose-1-phosphate uridylyltransferase. The product, uridine diphosphate glucose, can undergo a reversible reaction in which it can be turned into uridine diphosphategalactose through an UDP-glucose 4-epimerase, and so the cycle can keep going as long as more lactose or galactose is imported into the cell.

Pathway: Galactose Degradation/Leloir Pathway (SMP0436383)